Pathway: Nicotinate and nicotinamide metabolism - Yersinia pseudotuberculosis PA3606
KEGG pathway ypf00760
Organism: Yersinia pseudotuberculosis PA3606 (Prokaryotes > Bacteria > Enterobacteria > Yersinia)
Derived from the reference map by orthology, which does not show that the pathway is active here.
Class: Metabolism > Metabolism of cofactors and vitamins

## NAD biosynthesis, aspartate => quinolinate => NAD (module M00115, complete in this genome)
1. L-Aspartate => Iminoaspartate. L-Aspartate + Oxygen <=> Iminoaspartate + Hydrogen peroxide (R00481, EC 1.4.3.16). Catalysed by L-aspartate oxidase: nadB (BZ19_2266).
2. Iminoaspartate => Quinolinate. Quinolinate + 2 H2O + Orthophosphate <=> Iminoaspartate + Glycerone phosphate (R04292, EC 2.5.1.72). Catalysed by quinolinate synthase: nadA (BZ19_557).
3. Quinolinate => Nicotinate D-ribonucleotide. Nicotinate D-ribonucleotide + Diphosphate + CO2 <=> Quinolinate + 5-Phospho-alpha-D-ribose 1-diphosphate (R03348, EC 2.4.2.19). Catalysed by nicotinate-nucleotide pyrophosphorylase (carboxylating): nadC (BZ19_58).
4. Nicotinate D-ribonucleotide <=> Deamino-NAD+. ATP + Nicotinate D-ribonucleotide <=> Diphosphate + Deamino-NAD+ (R03005, EC 2.7.7.1, 2.7.7.18). Catalysed by nicotinate-nucleotide adenylyltransferase: nadD (BZ19_483); HTH-type transcriptional regulator, transcriptional repressor of NAD biosynthesis genes: nadR (BZ19_4090).
5. Deamino-NAD+ => NAD+. ATP + Deamino-NAD+ + L-Glutamine + H2O <=> AMP + Diphosphate + NAD+ + L-Glutamate (R00257, EC 6.3.5.1). Catalysed by NAD+ synthase (glutamine-hydrolysing): nadE (BZ19_2241).

## Further reactions
Succinate semialdehyde => Succinate. Succinate semialdehyde + NAD+ + H2O <=> Succinate + NADH + H+ (R00713, EC 1.2.1.16). Catalysed by succinate-semialdehyde dehydrogenase / glutarate-semialdehyde dehydrogenase: gabD (BZ19_729), BZ19_3004.
Succinate semialdehyde => Succinate. Succinate semialdehyde + NADP+ + H2O <=> Succinate + NADPH + H+ (R00714, EC 1.2.1.16, 1.2.1.79). Catalysed by succinate-semialdehyde dehydrogenase / glutarate-semialdehyde dehydrogenase: gabD, BZ19_3004.
Nicotinate D-ribonucleotide <=> Nicotinate. Nicotinate D-ribonucleotide + Diphosphate + ADP + Orthophosphate <=> Nicotinate + 5-Phospho-alpha-D-ribose 1-diphosphate + ATP + H2O + H+ (R01724, EC 6.3.4.21). Catalysed by nicotinate phosphoribosyltransferase: pncB (BZ19_847).
Nicotinate D-ribonucleotide => Nicotinate D-ribonucleoside. Nicotinate D-ribonucleotide + H2O <=> Nicotinate D-ribonucleoside + Orthophosphate (R03346, EC 3.1.3.5). Catalysed by 5'-nucleotidase: BZ19_505; 5'/3'-nucleotidase: surE (BZ19_122); 5'-nucleotidase / UDP-sugar diphosphatase: BZ19_375.
Nicotinate D-ribonucleoside <=> Nicotinate. Nicotinate D-ribonucleoside + Orthophosphate <=> Nicotinate + alpha-D-Ribose 1-phosphate + H+ (R02295, EC 2.4.2.1). Catalysed by purine-nucleoside phosphorylase: xapA (BZ19_599); purine-nucleoside phosphorylase: deoD (BZ19_4086).
Deamino-NAD+ => Nicotinate D-ribonucleotide. Deamino-NAD+ + H2O <=> AMP + Nicotinate D-ribonucleotide (R03004, EC 3.6.1.22, 3.6.1.9). Catalysed by NAD+ diphosphatase: BZ19_3762; nucleoside triphosphate diphosphatase: BZ19_102.
Nicotinamide => Nicotinate. Nicotinamide + H2O <=> Nicotinate + Ammonia (R01268, EC 3.5.1.19). Catalysed by nicotinamidase/pyrazinamidase: BZ19_1442.
NAD+ => Nicotinamide D-ribonucleotide. NAD+ + H2O <=> AMP + Nicotinamide D-ribonucleotide (R00103, EC 3.6.1.22, 3.6.1.9). Catalysed by NAD+ diphosphatase: BZ19_3762; nucleoside triphosphate diphosphatase: BZ19_102.
Nicotinamide D-ribonucleotide <=> NAD+. ATP + Nicotinamide D-ribonucleotide <=> Diphosphate + NAD+ (R00137, EC 2.7.7.1, 2.7.7.18). Catalysed by nicotinate-nucleotide adenylyltransferase: nadD; HTH-type transcriptional regulator, transcriptional repressor of NAD biosynthesis genes: nadR.
NAD+ => NADP+. ATP + NAD+ <=> ADP + NADP+ (R00104, EC 2.7.1.23). Catalysed by NAD+ kinase: BZ19_526.
NAD+ <=> NADP+. NADPH + NAD+ <=> NADP+ + NADH (R00112, EC 1.6.1.1). Catalysed by NAD(P) transhydrogenase: BZ19_3581.
NAD+ => Nicotinamide. NAD+ + Histone N6-acetyl-L-lysine + H2O <=> Nicotinamide + Histone-L-lysine + O-Acetyl-ADP-ribose + H+ (R10633, EC 2.3.1.286). Catalysed by NAD-dependent protein deacetylase/lipoamidase: BZ19_1807.
NAD+ => Nicotinamide. NAD+ + Protein N6-acetyl-L-lysine + H2O <=> Nicotinamide + Protein lysine + O-Acetyl-ADP-ribose + H+ (R10634, EC 2.3.1.286). Catalysed by NAD-dependent protein deacetylase/lipoamidase: BZ19_1807.
NAD+ <=> NADP+. NADPH + NAD+ + H+ <=> NADP+ + NADH + H+ (R13176, EC 7.1.1.1). Catalysed by proton-translocating NAD(P)+ transhydrogenase subunit alpha: pntA (BZ19_1584); proton-translocating NAD(P)+ transhydrogenase subunit beta: pntB (BZ19_1583).
Nicotinamide D-ribonucleotide => Nicotinate D-ribonucleotide. Nicotinamide D-ribonucleotide + H2O <=> Nicotinate D-ribonucleotide + Ammonia (R02322, EC 3.5.1.42). Catalysed by nicotinamide-nucleotide amidase: ygaD (BZ19_170).
Nicotinamide D-ribonucleotide => Nicotinamide-beta-riboside. Nicotinamide D-ribonucleotide + H2O <=> Nicotinamide-beta-riboside + Orthophosphate (R02323, EC 3.1.3.5). Catalysed by 5'-nucleotidase: BZ19_505; 5'/3'-nucleotidase: surE; 5'-nucleotidase / UDP-sugar diphosphatase: BZ19_375.
Nicotinamide-beta-riboside <=> Nicotinamide. Nicotinamide-beta-riboside + Orthophosphate <=> Nicotinamide + alpha-D-Ribose 1-phosphate (R02294, EC 2.4.2.1). Catalysed by purine-nucleoside phosphorylase: xapA; purine-nucleoside phosphorylase: deoD.
Nicotinamide-beta-riboside => Nicotinamide D-ribonucleotide. ATP + Nicotinamide-beta-riboside <=> ADP + Nicotinamide D-ribonucleotide (R02324, EC 2.7.1.22). Catalysed by HTH-type transcriptional regulator, transcriptional repressor of NAD biosynthesis genes: nadR.

## Modules complete in this genome
NAD biosynthesis, aspartate => quinolinate => NAD (M00115)
